Glycine, serine and threonine metabolism in Shouchella clausii KSM-K16
Subsystem of KBase model GCF_000009825.1, a genome-scale metabolic model of Shouchella clausii KSM-K16. It holds 25 reactions and 34 genes.
The model file names no subsystems; reactions are grouped by the subsystem or pathway that their identifiers have in BiGG, VMH, KEGG or MetaCyc, so a group may be only a fragment of its pathway.

- H2O + NAD + Betaine aldehyde -> NADH + 2 H+ + BET in the cytosol. p-cumic alcohol:NAD+ oxidoreductase (EC 1.2.1.8), encoded by ABC_RS05210.
- ATP + L-Aspartate <-> ADP + 4-Phospho-L-aspartate in the cytosol. ATP:L-aspartate 4-phosphotransferase (EC 2.7.2.4), encoded by ABC_RS09250 and ABC_RS11545.
- NADPH + H+ + 4-Phospho-L-aspartate -> NADP + Phosphate + L-Aspartate4-semialdehyde in the cytosol. L-Aspartate-4-semialdehyde:NADP+ oxidoreductase (phosphorylating) (EC 1.2.1.11), encoded by ABC_RS11550.
- NAD + L-Homoserine <-> NADH + H+ + L-Aspartate4-semialdehyde in the cytosol. L-Homoserine:NAD+ oxidoreductase (EC 1.1.1.3), encoded by ABC_RS00135 and ABC_RS15335 and ABC_RS08280.
- NADP + L-Homoserine <-> NADPH + H+ + L-Aspartate4-semialdehyde in the cytosol. L-Homoserine:NADP+ oxidoreductase (EC 1.1.1.3), encoded by ABC_RS00135 and ABC_RS15335 and ABC_RS08280.
- ATP + Glycerate <-> ADP + H+ + 3-Phosphoglycerate in the cytosol. ATP:(R)-glycerate 3-phosphotransferase (EC 2.7.1.31), encoded by ABC_RS03925 and ABC_RS21390 and ABC_RS21395.
- NAD + 3-Phosphoglycerate <-> NADH + H+ + 3-Phosphonooxypyruvate in the cytosol. 3-Phospho-D-glycerate:NAD+ 2-oxidoreductase (EC 1.1.1.95), encoded by ABC_RS09655 and ABC_RS01240.
- 2-Oxoglutarate + phosphoserine <-> L-Glutamate + 3-Phosphonooxypyruvate in the cytosol. 3-Phosphoserine:2-oxoglutarate aminotransferase (EC 2.6.1.52), encoded by ABC_RS08050.
- H2O + O2 + Glycine -> NH3 + H2O2 + Glyoxalate in the cytosol. glycine:oxygen oxidoreductase (deaminating) (EC 1.4.3.19, 1.4.3.2, 1.4.3.3), encoded by ABC_RS09115.
- H2O + NADP + Betaine aldehyde -> NADPH + 2 H+ + BET in the cytosol. p-Cumic alcohol:NADP+ oxidoreductase (EC 1.2.1.8), encoded by ABC_RS05210.
- NADP + Glycerate <-> NADPH + H+ + Hydroxypyruvate in the cytosol. D-Glycerate:NADP+ 2-oxidoreductase (EC 1.1.1.79, 1.1.1.81), encoded by ABC_RS00500.
- Pyruvate + L-Serine <-> L-Alanine + Hydroxypyruvate in the cytosol. L-Serine:pyruvate aminotransferase (EC 2.6.1.51), encoded by ABC_RS17080 and ABC_RS19335.
- NAD + Glycerate <-> NADH + H+ + Hydroxypyruvate in the cytosol. D-Glycerate:NAD+ 2-oxidoreductase (EC 1.1.1.26, 1.1.1.29, 1.1.1.81), encoded by ABC_RS00500.
- ATP + L-Homoserine <-> ADP + H+ + O-Phospho-L-homoserine in the cytosol. ATP:L-homoserine O-phosphotransferase (EC 2.7.1.39), encoded by ABC_RS15325.
- H2O + O-Phospho-L-homoserine -> Phosphate + L-Threonine in the cytosol. O-phospho-L-homoserine phosphate-lyase (adding water;L-threonine-forming) (EC 4.2.3.1, 4.2.99.2), encoded by ABC_RS15330 and ABC_RS16540.
- L-Threonine -> NH3 + 2-Oxobutyrate in the cytosol. L-threonine ammonia-lyase (2-oxobutanoate-forming) (EC 4.3.1.19), encoded by ABC_RS06220 or ABC_RS10700.
- H2O + phosphoserine -> Phosphate + L-Serine in the cytosol. O-phospho-L-serine phosphohydrolase (EC 3.1.3.3), encoded by ABC_RS04285.
- L-Serine -> NH3 + Pyruvate in the cytosol. L-serine ammonia-lyase (EC 4.2.1.13, 4.3.1.17, 4.3.1.19), encoded by ABC_RS12005 and ABC_RS12010.
- H2O + Glycine + 5-10-Methylenetetrahydrofolate <-> L-Serine + Tetrahydrofolate in the cytosol. 5,10-Methylenetetrahydrofolate:glycine hydroxymethyltransferase (EC 2.1.2.1), encoded by ABC_RS19970.
- L-Serine + Indoleglycerol phosphate -> H2O + L-Tryptophan + Glyceraldehyde3-phosphate in the cytosol. L-serine hydro-lyase [adding 1-C-(indol-3-yl)glycerol 3-phosphate; L-tryptophan and glyceraldehyde-3-phosphate-forming] (EC 4.2.1.20), encoded by ABC_RS09935 and ABC_RS09940.
- Tetrahydrofolate + S-Aminomethyldihydrolipoylprotein -> NH3 + 5-10-Methylenetetrahydrofolate + Dihydrolipolprotein in the cytosol. S-aminomethyldihydrolipoylprotein:(6S)-tetrahydrofolate aminomethyltransferase (ammonia-forming) (EC 2.1.2.10), encoded by ABC_RS15550 and ABC_RS12970.
- NAD + Dihydrolipolprotein <-> NADH + H+ + Lipoylprotein in the cytosol. dihydrolipoylprotein:NAD+ oxidoreductase (EC 1.8.1.4), encoded by ABC_RS15550 or (ABC_RS15550 and ABC_RS12965 and ABC_RS12960).
- Glycine + H+ + Lipoylprotein -> CO2 + S-Aminomethyldihydrolipoylprotein in the cytosol. glycine:lipoylprotein oxidoreductase (decarboxylating and acceptor-aminomethylating) (EC 1.4.4.2), encoded by ABC_RS12960 or ABC_RS12965.
- H2O + Cystathionine -> NH3 + L-Cysteine + 2-Oxobutyrate in the cytosol. L-cystathionine cysteine-lyase (deaminating; 2-oxobutanoate-forming) (EC 4.4.1.1), encoded by ABC_RS10170.
- D-Serine -> NH3 + Pyruvate in the cytosol. D-serine ammonia-lyase (EC 4.3.1.18), encoded by ABC_RS10215.

Genes: ABC_RS05210, ABC_RS12005, ABC_RS12010, ABC_RS15550, ABC_RS12965, ABC_RS12960, ABC_RS09250, ABC_RS11545, ABC_RS03925, ABC_RS21390, ABC_RS21395, ABC_RS19970, ABC_RS09115, ABC_RS00135, ABC_RS15335, ABC_RS08280, ABC_RS11550, ABC_RS06220, ABC_RS10700, ABC_RS00500, ABC_RS17080, ABC_RS19335, ABC_RS15325, ABC_RS04285, ABC_RS15330, ABC_RS16540, ABC_RS09655, ABC_RS01240, ABC_RS12970, ABC_RS10170, ABC_RS10215, ABC_RS09935, ABC_RS09940, ABC_RS08050